NH3 transport in Arabidopsis thaliana
Subsystem of AraGEM3 (AsaLap/PlantGEMs), a genome-scale metabolic model of Arabidopsis thaliana. It holds 3 reactions and 2 genes.

reaction | equation | compartment | EC | gene rule | PMID
Ex5: ammonium transporter, ATAMT1;2 | NH3_c [cytosol] ⇌ NH3_ext [external] | several | - | AMT1;2 | -
TCM28: ammonium transporter, ATAMT1;2 | NH3_c [cytosol] ⇌ NH3_m [mitochondrion] | several | - | AMT1;2 | -
TCP14: See genes/transporters worksheet | NH3_c [cytosol] ⇌ NH3_p [plastid] | several | - | AMT1;5 | -

Genes: AMT1;2, AMT1;5